One subsystem of Lactobacillus sp. UBA5813 (Tjmoutinho/Lactobacillus), a genome-scale metabolic model of Lactobacillus sp. UBA5813: 6 reactions and 6 genes.
The model file names no subsystems; reactions are grouped by the subsystem or pathway that their identifiers have in BiGG, VMH, KEGG or MetaCyc, so a group may be only a fragment of its pathway.

1. ATP:thiamine diphosphotransferase, EC 2.7.6.2
   ATP + Thiamin <-> AMP + TPP + H+  (cytosol)
   Genes: 1946729_._3_._peg_._638

2. ATP:thiamin-phosphate phosphotransferase, EC 2.7.4.16
   ATP + H+ + Thiamine phosphate <-> ADP + TPP  (cytosol)
   Genes: 1946729_._3_._peg_._210

3. Thiamin hydrolase, EC 3.5.99.2
   H2O + Thiamin -> H+ + Toxopyrimidine + 4-Methyl-5--2-hydroxyethyl-thiazole  (cytosol)
   Genes: 1946729_._3_._peg_._1220

4. ATP:4-amino-5-hydroxymethyl-2-methylpyrimidine 5-phosphotransferase, EC 2.7.1.49
   ATP + Toxopyrimidine <-> ADP + H+ + 4-Amino-5-phosphomethyl-2-methylpyrimidine  (cytosol)
   Genes: 1946729_._3_._peg_._1117 or 1946729_._3_._peg_._320

5. ATP:4-amino-2-methyl-5-phosphomethylpyrimidine phosphotransferase, EC 2.7.4.7
   ATP + H+ + 4-Amino-5-phosphomethyl-2-methylpyrimidine <-> ADP + 4-Amino-2-methyl-5-diphosphomethylpyrimidine  (cytosol)
   Genes: 1946729_._3_._peg_._1117 or 1946729_._3_._peg_._320

6. 1-Deoxy-D-xylulose-5-phosphate pyruvate-lyase (carboxylating), EC 2.2.1.7
   Pyruvate + H+ + Glyceraldehyde3-phosphate -> CO2 + 1-deoxy-D-xylulose5-phosphate  (cytosol)
   Genes: 1946729_._3_._peg_._863

Genes: 1946729_._3_._peg_._1117, 1946729_._3_._peg_._320, 1946729_._3_._peg_._638, 1946729_._3_._peg_._1220, 1946729_._3_._peg_._863, 1946729_._3_._peg_._210

Subsystem: Thiamine metabolism